# Glyoxylate and dicarboxylate metabolism - Bacillus mycoides ATCC 6462
KEGG pathway bmyo00630
Organism: Bacillus mycoides ATCC 6462 (Prokaryotes > Bacteria > Bacilli > Bacillus)
Projected from a reference pathway through KEGG orthologs, so not all of it need apply to this organism.
Class: Metabolism > Carbohydrate metabolism

Glyoxylate cycle (module M00012, complete in this genome)
Step 1: Acetyl-CoA + Oxaloacetate <=> Citrate. Citrate + CoA <=> Acetyl-CoA + H2O + Oxaloacetate (R00351, EC 2.3.3.1, 2.3.3.5). Catalysed by citrate synthase: citZ (BG05_1446), mmgD (BG05_3709).
Step 2: Citrate <=> cis-Aconitate. Citrate <=> cis-Aconitate + H2O (R01325, EC 4.2.1.3). Catalysed by aconitate hydratase: acnA (BG05_2415).
Step 3: cis-Aconitate <=> Isocitrate. Isocitrate <=> cis-Aconitate + H2O (R01900, EC 4.2.1.3). Catalysed by aconitate hydratase: acnA.
Step 4: Isocitrate => Glyoxylate. Isocitrate <=> Succinate + Glyoxylate (R00479, EC 4.1.3.1). Catalysed by isocitrate/methylisocitrate lyase: aceA (BG05_4764).
Step 5: Acetyl-CoA + Glyoxylate <=> (S)-Malate. (S)-Malate + CoA <=> Acetyl-CoA + H2O + Glyoxylate (R00472, EC 2.3.3.9). Catalysed by malate synthase: aceB (BG05_4765).
Step 6: (S)-Malate <=> Oxaloacetate. (S)-Malate + NAD+ <=> Oxaloacetate + NADH + H+ (R00342, EC 1.1.1.37). Catalysed by malate dehydrogenase: mdh (BG05_1448).

Further reactions
* Acetyl-CoA => Acetoacetyl-CoA. 2 Acetyl-CoA <=> CoA + Acetoacetyl-CoA (R00238, EC 2.3.1.9). Catalysed by acetyl-CoA C-acetyltransferase: thlA (BG05_1999), BG05_2404, BG05_658.
* Acetoacetyl-CoA => (R)-3-Hydroxybutanoyl-CoA. (R)-3-Hydroxybutanoyl-CoA + NADP+ <=> Acetoacetyl-CoA + NADPH + H+ (R01977, EC 1.1.1.36). Catalysed by acetoacetyl-CoA reductase: phbB (BG05_4582).
* (R)-3-Hydroxybutanoyl-CoA => Crotonoyl-CoA. (R)-3-Hydroxybutanoyl-CoA <=> Crotonoyl-CoA + H2O (R03027, EC 4.2.1.55). Catalysed by 3-hydroxybutyryl-CoA dehydratase: BG05_2820, BG05_4056, BG05_4586.
* (2S)-Ethylmalonyl-CoA <=> (2R)-Ethylmalonyl-CoA (R09979, EC 5.1.99.1). Catalysed by methylmalonyl-CoA/ethylmalonyl-CoA epimerase: BG05_4075.
* (S)-Methylmalonyl-CoA => (R)-Methylmalonyl-CoA. (R)-Methylmalonyl-CoA <=> (S)-Methylmalonyl-CoA (R02765, EC 5.1.99.1). Catalysed by methylmalonyl-CoA/ethylmalonyl-CoA epimerase: BG05_4075.
* 2-Phosphoglycolate => Glycolate. 2-Phosphoglycolate + H2O <=> Glycolate + Orthophosphate (R01334, EC 3.1.3.18). Catalysed by phosphoglycolate phosphatase: BG05_145, BG05_3156, BG05_3801, BG05_3812.
* Glycolate + Oxygen <=> Glyoxylate + Hydrogen peroxide (R00475, EC 1.1.3.15). Catalysed by glycolate dehydrogenase FAD-linked subunit: glcD (BG05_4607); glycolate dehydrogenase iron-sulfur subunit: BG05_4608.
* Hydrogen peroxide => Oxygen. 2 Hydrogen peroxide <=> Oxygen + 2 H2O (R00009, EC 1.11.1.6). Catalysed by catalase: BG05_1261, BG05_3002, BG05_4738.
* Glycine => L-Serine. 5,10-Methylenetetrahydrofolate + Glycine + H2O <=> Tetrahydrofolate + L-Serine (R00945, EC 2.1.2.1). Catalysed by glycine hydroxymethyltransferase: BG05_688.
* Hydroxypyruvate => D-Glycerate. D-Glycerate + NAD+ <=> Hydroxypyruvate + NADH + H+ (R01388, EC 1.1.1.81). Catalysed by glyoxylate/hydroxypyruvate/2-ketogluconate reductase: BG05_1117.
* Hydroxypyruvate => D-Glycerate. D-Glycerate + NADP+ <=> Hydroxypyruvate + NADPH + H+ (R01392, EC 1.1.1.79, 1.1.1.81). Catalysed by glyoxylate/hydroxypyruvate/2-ketogluconate reductase: BG05_1117.
* Glycine => Ammonia. Glycine + Tetrahydrofolate + NAD+ <=> 5,10-Methylenetetrahydrofolate + Ammonia + CO2 + NADH + H+ (R01221, EC 1.4.1.27). Catalysed by glycine cleavage system P protein (glycine dehydrogenase) subunit 1: BG05_1791; glycine cleavage system P protein (glycine dehydrogenase) subunit 2: BG05_1792; dihydrolipoyl dehydrogenase: lpdA (BG05_1858), lpdA (BG05_2055), lpdA (BG05_3250), lpdA (BG05_3437); glycine cleavage system T protein (aminomethyltransferase): gcvT (BG05_1790); glycine cleavage system H protein: gcvH (BG05_1030).
* Formate <=> CO2. Formate + NAD+ <=> H+ + CO2 + NADH (R00519, EC 1.17.1.9). Catalysed by formate dehydrogenase major subunit: BG05_5335.
* Glycolate <=> Glyoxylate. Glycolate + NADP+ <=> Glyoxylate + NADPH + H+ (R00465, EC 1.1.1.79). Catalysed by glyoxylate/hydroxypyruvate/2-ketogluconate reductase: BG05_1117.
* Glycolate => Glyoxylate. Glycolate + Acceptor <=> Glyoxylate + Reduced acceptor (R00476, EC 1.1.99.14). Catalysed by glycolate dehydrogenase FAD-linked subunit: glcD; glycolate dehydrogenase iron-sulfur subunit: BG05_4608.
* L-Glutamate => L-Glutamine. ATP + L-Glutamate + Ammonia <=> ADP + Orthophosphate + L-Glutamine (R00253, EC 6.3.1.2). Catalysed by glutamine synthetase: glnA (BG05_2329).
* D-Glycerate => 2-Phospho-D-glycerate. D-Glycerate + ATP <=> 2-Phospho-D-glycerate + ADP (R08572, EC 2.7.1.165). Catalysed by glycerate 2-kinase: BG05_323.
* Acetate => Acetyl-CoA. ATP + Acetate + CoA <=> AMP + Diphosphate + Acetyl-CoA (R00235, EC 6.2.1.1). Catalysed by acetyl-CoA synthetase: BG05_1375, BG05_1393, BG05_3469.
* N-Formylderivatives => Formate. L-Formylkynurenine + H2O <=> Formate + L-Kynurenine (R01959, EC 3.5.1.9). Catalysed by arylformamidase: kynB (BG05_3267).

Modules complete in this genome
* Glyoxylate cycle (M00012)
* Glycine cleavage system (M00621)
